Pantothenate and coa biosynthesis in an organism or community that the file does not name
Subsystem of tarmodel3 (hongzhonglu/AlphaGEM), a genome-scale metabolic model of an organism or community that the file does not name. It holds 11 reactions and 10 genes.

reaction | equation | compartment | EC | gene rule | PMID
2-dehydropantoate 2-reductase | 2-dehydropantoate + H+ + NADPH -> (R)-pantoate + NADP(+) | cytosol | 1.1.1.169 | A0A1D8PP61 | -
pantothenate synthase | (R)-pantoate + ATP + beta-alanine -> (R)-pantothenate + AMP + diphosphate + H+ | cytosol | 6.3.2.1 | A0A1D8PS97 | -
pantothenate kinase | (R)-pantothenate + ATP -> (R)-4'-phosphopantothenic acid + ADP + H+ | cytosol | 2.7.1.33 | Q59QT2 or A0A1D8PQ17 | -
phosphopantothenate-cysteine ligase | (R)-4'-phosphopantothenic acid + CTP + L-cysteine -> CMP + diphosphate + H+ + N-[(R)-4-phosphonopantothenoyl]-L-cysteine | cytosol | 6.3.2.5 | A0A1D8PKB0 | -
phosphopantothenoylcysteine decarboxylase | H+ + N-[(R)-4-phosphonopantothenoyl]-L-cysteine -> CO2 + pantetheine 4'-phosphate | cytosol | 4.1.1.36 | A0A1D8PKD2 and A0A1D8PKD2 and A0A1D8PKD2 | -
pantetheine-phosphate adenylyltransferase | ATP + H+ + pantetheine 4'-phosphate -> 3'-dephospho-CoA + diphosphate | cytosol | 2.7.7.3 | A0A1D8PII4 | 19266201
dephospho-CoA kinase | 3'-dephospho-CoA + ATP -> ADP + CoA + H+ | cytosol | - | Q5AK15 | -
3-methyl-2-oxobutanoate hydroxymethyltransferase | 3-methyl-2-oxobutanoate + 5,10-methylenetetrahydrofolate + H2O -> 2-dehydropantoate + THF | mitochondrion | 2.1.2.11 | Q5ABB3 | -
acyl carrier protein synthase | CoA + H2O -> adenosine 3',5'-bismonophosphate + 2 H+ + pantetheine 4'-phosphate | mitochondrion | 2.7.8.7 | Q5APF3 | -
panthetheine-phosphate adenylyltransferase | ATP + H+ + pantetheine 4'-phosphate -> 3'-dephospho-CoA + diphosphate | mitochondrion | - | - | -
dephospho-CoA kinase | 3'-dephospho-CoA + ATP -> ADP + CoA + H+ | mitochondrion | 2.7.1.24 | Q5AK15 | -